Lysine biosynthesis in an organism or community that the file does not name
Subsystem of NL_bin_36_pep (JianfengLiu1/Biohydrogen_GEMs_iMeta), a genome-scale metabolic model of an organism or community that the file does not name. It holds 4 reactions and 3 genes.
The model file names no subsystems; reactions are grouped by the subsystem or pathway that their identifiers have in BiGG, VMH, KEGG or MetaCyc, so a group may be only a fragment of its pathway.

1. Dihydrodipicolinate reductase (NADH) reversible, EC 1.3.1.26
   2,3-Dihydrodipicolinate + H+ + NADH => NAD+ + 2,3,4,5-Tetrahydrodipicolinate  (cytosol)
   Genes: NL_bin_36_GM001007

2. L-2,3,4,5-tetrahydrodipicolinate N2-acetyltransferase, EC 2.3.1.-, 2.3.1.89
   Acetyl-CoA + H2O + 2,3,4,5-Tetrahydrodipicolinate <=> CoA + N-Acetyl-L-2-amino-6-oxopimelate  (cytosol)
   Genes: NL_bin_36_GM001008

3. E N-acetyl-L,L-diaminopimelate aminotransferase, EC 2.6.1.-
   L-Glutamate + N-Acetyl-L-2-amino-6-oxopimelate <=> 2-Oxoglutarate + N6-Acetyl-LL-2,6-diaminoheptanedioate  (cytosol)

4. N-acetyl-L,L-diaminopimelate deacetylase, EC 3.5.1.47
   H2O + N6-Acetyl-LL-2,6-diaminoheptanedioate <=> LL-2,6-Diaminoheptanedioate + Acetate  (cytosol)
   Genes: NL_bin_36_GM001000